Peptidoglycan biosynthesis in Bacillus tuaregi
Subsystem of 1816695.3 (emmamglass/ProbioticsAndWomensHealth), a genome-scale metabolic model of Bacillus tuaregi. It holds 6 reactions and 18 genes.
The model file names no subsystems; reactions are grouped by the subsystem or pathway that their identifiers have in BiGG, VMH, KEGG or MetaCyc, so a group may be only a fragment of its pathway.
The model names genes by KEGG entries, such as pbut:DTO10_05960. These are probably homologs, not this organism's own genes.

1. Undecaprenyl-diphosphate phosphohydrolase (rxn03901_c), EC 3.6.1.27
   Bactoprenyl diphosphate + H2O => Undecaprenylphosphate + Phosphate + 2 H+  (cytosol)
   Genes: pbut:DTO10_05960 or meku:HUW50_05465 or cari:FNU76_10650 or bon:A361_18505

2. Udpmurac(Oyl-L-Ala-D-Gamma-Glu-L-Lys-D-Ala-D-Ala):Undecaprenyl-Phosphate Phospho-N-Acetylmuramoyl-Pentapeptide-Transferase (rxn03903_c), EC 2.7.8.13
   UDPMurAc(oyl-L-Ala-D-gamma-Glu-L-Lys-D-Ala-D-Ala) + Undecaprenylphosphate <=> MurAc(oyl-L-Ala-D-gamma-Glu-L-Lys-D-Ala-D-Ala)-diphospho- undecaprenol + UMP  (cytosol)
   Genes: bon:A361_09190

3. Udp-N-Acetylmuramoyl-L-Alanyl-Gamma-D-Glutamyl-Meso-2,6-Diaminopimeloyl-D-Alanyl-D-Alanine:Undecaprenyl-Phosphate Phospho-N-Acetylmuramoyl-Pentapeptide-Transferase (rxn03904_c), EC 2.7.8.13
   Undecaprenylphosphate + UDP-N-acetylmuramoyl-L-alanyl-D-glutamyl-6-carboxy-L-lysyl-D-alanyl- D-alanine <=> UMP + Undecaprenyl-diphospho-N-acetylmuramoyl-L-alanyl-D-glutamyl-meso-2-6-diaminopimeloyl-D-alanyl-D-alanine  (cytosol)
   Genes: bon:A361_09190

4. Udp-N-Acetyl-D-Glucosamine:Undecaprenyl-Diphospho-N-Acetylmuramoyl-L-Alanyl-Gamma-D-Glutamyl-Meso-2,6-Diaminopimeloyl-D-Alanyl-D-Alanine 4-Beta-N-Acetylglucosaminlytransferase (rxn03408_c), EC 2.4.1.227
   Undecaprenyl-diphospho-N-acetylmuramoyl-L-alanyl-D-glutamyl-meso-2-6-diaminopimeloyl-D-alanyl-D-alanine + UDP-N-acetylglucosamine <=> Undecaprenyl-diphospho-N-acetylmuramoyl--N-acetylglucosamine-L-ala-D-glu-meso-2-6-diaminopimeloyl-D-ala-D-ala + UDP  (cytosol)
   Genes: bif:N288_09205 or metn:BK008_00580 or lxy:O159_16300

5. Udp-N-Acetyl-D-Glucosamine:N-Acetyl-Alpha-D-Muramyl(Oyl-L-Ala-Gamma-D-Glu-L-Lys-D-Ala-D-Ala)-Diphosphoundecaprenol 4-Beta-N-Acetylglucosaminlytransferase (rxn03933_c), EC 2.4.1.227
   MurAc(oyl-L-Ala-D-gamma-Glu-L-Lys-D-Ala-D-Ala)-diphospho- undecaprenol + UDP-N-acetylglucosamine <=> Undecaprenyl-diphospho-N-acetylmuramoyl-(N-acetylglucosamine)-L-alanyl-gamma-D-glutamyl-L-lysyl-D-alanyl-D-alanine + UDP  (cytosol)
   Genes: bif:N288_09205 or metn:BK008_00580 or lxy:O159_16300

6. Udp-N-Acetylmuramoyl-L-Alanyl-D-Glutamyl-L-Lysine:Alanyl-D-Alanine Ligase (Adp-Forming) (rxn03140_c), EC 6.3.2.10
   UDP-N-acetylmuramoyl-L-alanyl-D-glutamyl-L-lysine + ATP + Ala-Ala <=> UDP-N-acetylmuramoyl-L-alanyl-D-glutamyl-L-lysyl-D-alanyl-D-alanine + ADP + Phosphate + H+  (cytosol)
   Genes: mmc:Mmcs_4665 or amt:Amet_3426 or hmo:HM1_1592 or bon:A361_01390 or anx:ACH33_11160 or dsf:UWK_01734 or slac:SKTS_14590 or lys:LBYS11_08350 or pof:GS400_08690 or halk:CUU95_12670

Genes: pbut:DTO10_05960, meku:HUW50_05465, cari:FNU76_10650, bon:A361_18505, bif:N288_09205, metn:BK008_00580, lxy:O159_16300, mmc:Mmcs_4665, amt:Amet_3426, hmo:HM1_1592, bon:A361_01390, anx:ACH33_11160, dsf:UWK_01734, slac:SKTS_14590, lys:LBYS11_08350, pof:GS400_08690, halk:CUU95_12670, bon:A361_09190